One subsystem of blankName (saracardoso/Metabolic_Models), a genome-scale metabolic model of Homo sapiens: 21 reactions and 29 genes.

reaction | equation | compartment | EC | gene rule | PMID
MAR04130 | ATP + galactose → ADP + alpha-D-galactose-1-phosphate + H+ | cytosol | 2.7.1.6 | GALK1 or GALK2 | -
MAR04131 | glucose-1-phosphate + UDP-galactose ⇌ alpha-D-galactose-1-phosphate + UDP-glucose | cytosol | 2.7.7.12 | GALT | -
MAR08767 | alpha-D-galactose-1-phosphate + H+ + UTP → PPi + UDP-galactose | cytosol | 2.7.7.12 | GALT | - Closed in the default model.
MAR04128 | UDP-galactose → UDP-glucose | cytosol | 5.1.3.2 | GALE | 191453, 845161 Closed in the default model.
MAR04132 | galactose-1-phosphate + UDP-glucose → glucose-1-phosphate + UDP-galactose | cytosol | 2.7.7.12 | GALT | 10993714 Closed in the default model.
MAR03944 | glucose-1-phosphate + H+ + UTP → PPi + UDP-glucose | cytosol | 2.7.7.9 | UGP2 | 223665, 4433565, 4436332, 6318818, 6320876, 8612650
MAR04303 | H2O + sucrose → fructose + glucose | extracellular | 3.2.1.10, 3.2.1.20, 3.2.1.48 | SI or GAA or GANC or MGAM | 12055199
MAR04832 | 3-keto-beta-D-galactose + glucose ⇌ 3-ketolactose + H2O | extracellular | 3.2.1.23 | LCT and GLB1L and GLB1 and TMPPE | 3109378
MAR04831 | lactose + NAD+ ⇌ 3-ketolactose + H+ + NADH | extracellular | 1.1.99.13 | - | -
MAR04414 | ATP + galactose → ADP + galactose-1-phosphate + H+ | cytosol | 2.7.1.6 | GALK1 or GALK2 or FAM227B | 8908517 Closed in the default model.
MAR04415 | H2O + lactose → galactose + glucose | extracellular | 3.2.1.23, 3.2.1.108 | LCT and GLB1L and GLB1 and TMPPE | 6786877
MAR04416 | galactosylglycerol + H2O → galactose + glycerol | extracellular | 3.2.1.22, 3.2.1.23 | GLA or GLB1 or RPL36A | 3569296 Closed in the default model.
MAR07674 | glucose + UDP-galactose → H+ + lactose + UDP | Golgi apparatus | 2.4.1.22 | B4GALT1 or B4GALT2 or LALBA | - Closed in the default model.
MAR08761 | ATP + D-tagatose → ADP + D-tagatose-6-phosphate + H+ | cytosol | 2.7.1.3 | KHK | -
MAR04775 | D-tagatose-6-phosphate + ITP → H+ + IDP + tagatose-1,6-bisphosphate | cytosol | 2.7.1.11 | PFKP or PFKL or PFKM | 131802, 1810251 Closed in the default model.
MAR04774 | CDP + H+ + tagatose-1,6-bisphosphate → CTP + D-tagatose-6-phosphate | cytosol | 2.7.1.11 | PFKP or PFKL or PFKM | 131802, 1810251, 193556, 2987258, 6091737 Closed in the default model.
MAR08762 | D-tagatose-6-phosphate ⇌ DHAP + glyceraldehyde | cytosol | 4.1.2.13 | ALDOC or ALDOB or ALDOA or LOC112694756 | -
D-Tagatose 1-Phosphate D-Glyceraldehyde-3-Phosphate-Lyase | D-Tagatose 1-Phosphate ⇌ DHAP + glyceraldehyde | cytosol | 4.1.2.13 | ALDOB | 2996495, 6284103, 6298387
MAR08764 | H2O + lactose → galactose + glucose | lysosome | 3.2.1.108 | LCT | - Closed in the default model.
MAR08766 | galactose + H+ + NADPH ⇌ galactitol + NADP+ | cytosol | 1.1.1.21 | AKR1B1 or AKR1B10 | -
Ketohexokinase (D-Tagatose) | ATP + D-tagatose → ADP + H+ + D-Tagatose 1-Phosphate | cytosol | 2.7.1.3 | KHK | 2996495, 6284103, 6298387

Genes: UGP2, GALE, GALK1, GALK2, GALT, SI, GAA, GANC, MGAM, FAM227B, LCT, GLB1L, GLB1, TMPPE, GLA, RPL36A, PFKP, PFKL, PFKM, B4GALT1, B4GALT2, LALBA, KHK, ALDOC, ALDOB, ALDOA, LOC112694756, AKR1B1, AKR1B10

Subsystem: Galactose metabolism